One subsystem of Bacteroides sp. 1_1_6 (cgj-tang/MAMBO_MCMC_run), a genome-scale metabolic model of Bacteroides sp.: 7 reactions and 10 genes.
The model file names no subsystems; reactions are grouped by the subsystem or pathway that their identifiers have in BiGG, VMH, KEGG or MetaCyc, so a group may be only a fragment of its pathway.

1. adenosylhomocysteinase, EC 3.3.1.1
   S-Adenosyl-L-homocysteine + H2O ⇌ Adenosine + L-homocysteine  (cytosol)
   Genes: 0000000.0.peg.1543

2. 5-MethyltetrahydrofolateL-homocysteine S-methyltransferase, EC 2.1.1.13
   5-Methyltetrahydrofolate + L-homocysteine ⇌ H+ + L-methionine + 5,6,7,8-Tetrahydrofolate  (cytosol)
   Genes: 469586.3.peg.377 or 469586.3.peg.3960

3. L-methionine-S-oxide reductase, reversible, EC 1.8.4.13, 1.8.4.14
   L-Methionine Sulfoxide + Reduced thioredoxin ⇌ H2O + L-methionine + Oxidized thioredoxin  (cytosol)
   Genes: 0000000.0.peg.4646

4. cysteine synthase (Thiosulfate), EC 2.5.1.47
   O-Acetyl-L-serine + Reduced thioredoxin + thiosulfate(2-) ⇌ acetate + L-cysteine + H+ + Sulfite + Oxidized thioredoxin  (cytosol)
   Genes: 469586.3.peg.1226 or 469586.3.peg.4098

5. S-adenosylhomocysteine nucleosidase reversible, EC 3.2.2.9
   S-Adenosyl-L-homocysteine + H2O ⇌ Adenine + S-Ribosyl-L-homocysteine  (cytosol)
   Genes: 0000000.0.peg.2709

6. Serine acetyltransferase (EC 2.3.1.30)
   Acetyl-CoA + L-serine → O-Acetyl-L-serine + CoA  (cytosol)
   Genes: 469586.3.peg.1839 or 469586.3.peg.3844

7. L-serine ammonia-lyase Glycine, serine and threonine metabolism EC:4.3.1.17
   L-serine → Ammonium + pyruvate  (cytosol)
   Genes: 0000000.0.peg.3787

Genes: 0000000.0.peg.1543, 0000000.0.peg.2709, 469586.3.peg.1226, 469586.3.peg.4098, 0000000.0.peg.4646, 469586.3.peg.377, 469586.3.peg.3960, 469586.3.peg.1839, 469586.3.peg.3844, 0000000.0.peg.3787

Subsystem: Methionine and cysteine metabolism